De Novo Triacylglycerol Biosynthesis TG(a-21:0/a-17:0/i-21:0) (SMP0103236, PW104276)

Organism: Mus musculus
Category: Metabolic

Summary:
A triglyceride (TG, triacylglycerol, TAG, or triacylglyceride) is an ester derived from glycerol and three fatty acids. Triglycerides are the main constituents of body fat in humans and other animals, as well as vegetable fat. They are also present in the blood to enable the bidirectional transference of adipose fat and blood glucose from the liver, and are a major component of human skin oils (Wikipedia). De novo biosynthesis of triglycerides is also known as the phosphatidic acid pathway, and it is mainly associated with the liver and adipose tissue. All membrane-localized enzymes are coloured dark green in the image. First, dihydroxyacetone phosphate (or glycerone phosphate) from glycolysis is used by the cytosolic enzyme glycerol-3-phosphate dehydrogenase [NAD(+)] to synthesize sn-glycerol 3-phosphate. Second, the mitochondrial outer membrane enzyme glycerol-3-phosphate acyltransferase esterifies an acyl-group to the sn-1 position of sn-glycerol 3-phosphate to form 1-acyl-sn-glycerol 3-phosphate (lysophosphatidic acid or LPA). The next three steps are localized to the endoplasmic reticulum membrane. The enzyme 1-acyl-sn-glycerol-3-phosphate acyltransferase converts LPA into phosphatidic acid (1,2-diacyl-sn-glycerol 3-phosphate) by esterifying an acyl-group to the sn-2 position of the glycerol backbone. Next, magnesium-dependent phosphatidate phosphatase catalyzes the conversion of phosphatidic acid into diacylglycerol. Last, the enzyme diacylglycerol O-acyltransferase synthesizes triacylglycerol from diacylglycerol and a fatty acyl-CoA.

Steps:
1. NADH + Dihydroxyacetone phosphate + Hydrogen Ion => NAD + Glycerol 3-phosphate; catalysed by Glycerol-3-phosphate dehydrogenase [NAD(+)], cytoplasmic (Gpd1)
2. Anteisoheneicosanoyl-CoA + Glycerol 3-phosphate => Coenzyme A + LPA(a-21:0/0:0); catalysed by Glycerol-3-phosphate acyltransferase 1, mitochondrial (Gpam)
3. Transport: LPA(a-21:0/0:0) [Mitochondrial Outer Membrane] => LPA(a-21:0/0:0) [Endoplasmic Reticulum Membrane]
4. Anteisoheptadecanoyl-CoA + LPA(a-21:0/0:0) => Coenzyme A + PA(a-21:0/a-17:0); catalysed by 1-acyl-sn-glycerol-3-phosphate acyltransferase beta (Agpat2)
5. Water + PA(a-21:0/a-17:0) => DG(a-21:0/a-17:0/0:0) + Phosphate; catalysed by Phosphatidate phosphatase LPIN1 (Lpin1)
6. DG(a-21:0/a-17:0/0:0) + Isoheneicosanoyl-CoA => Coenzyme A + TG(a-21:0/a-17:0/i-21:0); catalysed by Diacylglycerol O-acyltransferase 1 (Dgat1)

Linked pathways:
Glycolysis via Dihydroxyacetone phosphate

Proteins:
Diacylglycerol O-acyltransferase 1 (Dgat1, Q9Z2A7); Glycerol-3-phosphate acyltransferase 1, mitochondrial (Gpam, Q61586); Phosphatidate phosphatase LPIN1 (Lpin1, Q91ZP3); 1-acyl-sn-glycerol-3-phosphate acyltransferase beta (Agpat2, Q8K3K7); Glycerol-3-phosphate dehydrogenase [NAD(+)], cytoplasmic (Gpd1, P13707)

Metabolites:
Anteisoheneicosanoyl-CoA; Anteisoheptadecanoyl-CoA; Coenzyme A; DG(a-21:0/a-17:0/0:0); Dihydroxyacetone phosphate; Glycerol 3-phosphate; Hydrogen Ion; Isoheneicosanoyl-CoA; LPA(a-21:0/0:0); NAD; NADH; PA(a-21:0/a-17:0); Phosphate; TG(a-21:0/a-17:0/i-21:0); Water